Model Exported from COBRA Toolbox (emilpaulitz/PCM): MetaCyc:L-threonine biosynthesis
Organism: an organism or community that the file does not name
3 reactions and 3 genes.

1. H-Ser kinase, EC 2.7.1.39
   Adenosine 5-triphosphate + Homoserine + 0.216857 prot_G00551 => Adenosine 5-diphosphate + H+, proton + O-Phosphohomoserine  (chloroplast)
   Genes: ATAre_1_2G16980

2. O-phospho-L-homoserine phosphate-lyase (adding water;L-threonine-forming), EC 4.2.3.1
   H2O, water + O-Phosphohomoserine + 3.77722 prot_G00125 => Orthophosphate + L-Threonine  (chloroplast)
   Genes: ATAre_1_1G64110

3. O-phospho-L-homoserine phosphate-lyase (adding water;L-threonine-forming), EC 4.2.3.1
   H2O, water + O-Phosphohomoserine + 3.82921 prot_G01041 => Orthophosphate + L-Threonine  (chloroplast)
   Genes: ATAre_1_4G36460